One subsystem of Zea_mays_SEED_model (pascalschlaepferprivate/fba_model_tests), a genome-scale metabolic model of an organism or community that the file does not name: 248 reactions.
The model file names no subsystems; reactions are grouped by the subsystem or pathway that their identifiers have in BiGG, VMH, KEGG or MetaCyc, so a group may be only a fragment of its pathway.

1. Potassium uptake, EC 1.A.1.-.-
   K+ [extracellular_0] <-> K+ [cytosol_0]
   Genes: unknown gene

2. Glycine transporter
   Glycine [stroma_0] <-> Glycine [cytosol_0]
   Genes: unknown gene

3. Glycine transporter
   Glycine [mitochondria_0] <-> Glycine [cytosol_0]
   Genes: unknown gene

4. Glycine transporter
   Glycine [peroxisome_0] <-> Glycine [cytosol_0]
   Genes: unknown gene

5. Asparagine uptake
   L-Asparagine [stroma_0] <-> L-Asparagine [cytosol_0]
   Genes: unknown gene

6. Asparagine uptake
   L-Asparagine [mitochondria_0] <-> L-Asparagine [cytosol_0]
   Genes: unknown gene

7. Asparagine uptake
   L-Asparagine [peroxisome_0] <-> L-Asparagine [cytosol_0]
   Genes: unknown gene

8. tryptophan uptake
   L-Tryptophan [stroma_0] <-> L-Tryptophan [cytosol_0]
   Genes: unknown gene

9. tryptophan uptake
   L-Tryptophan [mitochondria_0] <-> L-Tryptophan [cytosol_0]
   Genes: unknown gene

10. tryptophan uptake
   L-Tryptophan [peroxisome_0] <-> L-Tryptophan [cytosol_0]
   Genes: unknown gene

11. Riboflavin permease
   Riboflavin [stroma_0] <-> Riboflavin [cytosol_0]
   Genes: unknown gene

12. Riboflavin permease
   Riboflavin [mitochondria_0] <-> Riboflavin [cytosol_0]
   Genes: unknown gene

13. sulfate permease
   Sulfate [extracellular_0] <-> Sulfate [cytosol_0]
   Genes: unknown gene

14. sulfate permease
   Sulfate [stroma_0] <-> Sulfate [cytosol_0]
   Genes: unknown gene

15. sulfate permease
   Sulfate [vacuole_0] <-> Sulfate [cytosol_0]
   Genes: unknown gene

16. Branched chain amino acid:H+ symporter (Valine)
   L-Valine [stroma_0] <-> L-Valine [cytosol_0]
   Genes: unknown gene

17. Branched chain amino acid:H+ symporter (Valine)
   L-Valine [mitochondria_0] <-> L-Valine [cytosol_0]
   Genes: unknown gene

18. Branched chain amino acid:H+ symporter (Valine)
   L-Valine [peroxisome_0] <-> L-Valine [cytosol_0]
   Genes: unknown gene

19. H2Ot5
   H2O [extracellular_0] <-> H2O [cytosol_0]
   Genes: unknown gene

20. H2Ot5
   H2O [stroma_0] <-> H2O [cytosol_0]
   Genes: unknown gene

21. H2Ot5
   H2O [mitochondria_0] <-> H2O [cytosol_0]
   Genes: unknown gene

22. H2Ot5
   H2O [vacuole_0] <-> H2O [cytosol_0]
   Genes: unknown gene

23. H2Ot5
   H2O [peroxisome_0] <-> H2O [cytosol_0]
   Genes: unknown gene

24. CO2 transporter via diffusion
   CO2 [extracellular_0] <-> CO2 [cytosol_0]
   Genes: unknown gene

25. CO2 transporter via diffusion d0
   CO2 [stroma_0] <-> CO2 [cytosol_0]
   Genes: unknown gene

26. CO2 transporter via diffusion m0
   CO2 [mitochondria_0] <-> CO2 [cytosol_0]
   Genes: unknown gene

27. O2 transport via diffusion
   O2 [extracellular_0] <-> O2 [cytosol_0]
   Genes: unknown gene

28. O2 transport via diffusion
   O2 [stroma_0] <-> O2 [cytosol_0]
   Genes: unknown gene

29. O2 transport via diffusion
   O2 [mitochondria_0] <-> O2 [cytosol_0]
   Genes: unknown gene

30. O2 transport via diffusion
   O2 [peroxisome_0] <-> O2 [cytosol_0]
   Genes: unknown gene

31. Urea transport via facilitate diffusion
   Urea [extracellular_0] <-> Urea [cytosol_0]
   Genes: unknown gene

32. Urea transport via facilitate diffusion
   Urea [stroma_0] <-> Urea [cytosol_0]
   Genes: unknown gene

33. Urea transport via facilitate diffusion
   Urea [mitochondria_0] <-> Urea [cytosol_0]
   Genes: unknown gene

34. L-arginine transport via diffusion (extracellular to periplasm)
   L-Arginine [cytosol_0] <-> L-Arginine [stroma_0]
   Genes: unknown gene

35. L-arginine transport via diffusion (extracellular to periplasm)
   L-Arginine [cytosol_0] <-> L-Arginine [mitochondria_0]
   Genes: unknown gene

36. L-arginine transport via diffusion (extracellular to periplasm)
   L-Arginine [cytosol_0] <-> L-Arginine [peroxisome_0]
   Genes: unknown gene

37. Chlorideproton antiport
   H+ [cytosol_0] + 2 Cl- [extracellular_0] <-> H+ [extracellular_0] + 2 Cl- [cytosol_0]
   Genes: unknown gene

38. CMP transport via diffusion (extracellular to periplasm)
   CMP [cytosol_0] <-> CMP [stroma_0]
   Genes: unknown gene

39. CMP transport via diffusion (extracellular to periplasm)
   CMP [cytosol_0] <-> CMP [mitochondria_0]
   Genes: unknown gene

40. CMP transport via diffusion (extracellular to periplasm)
   CMP [cytosol_0] <-> CMP [vacuole_0]
   Genes: unknown gene

41. L-cysteine transport via diffusion (extracellular to periplasm)
   L-Cysteine [cytosol_0] <-> L-Cysteine [stroma_0]
   Genes: unknown gene

42. L-cysteine transport via diffusion (extracellular to periplasm)
   L-Cysteine [cytosol_0] <-> L-Cysteine [mitochondria_0]
   Genes: unknown gene

43. formate transport via diffusion (extracellular to periplasm)
   Formate [cytosol_0] <-> Formate [stroma_0]
   Genes: unknown gene

44. formate transport via diffusion (extracellular to periplasm)
   Formate [cytosol_0] <-> Formate [mitochondria_0]
   Genes: unknown gene

45. formate transport via diffusion (extracellular to periplasm)
   Formate [cytosol_0] <-> Formate [vacuole_0]
   Genes: unknown gene

46. formate transport via diffusion (extracellular to periplasm)
   Formate [cytosol_0] <-> Formate [peroxisome_0]
   Genes: unknown gene

47. L-glutamate transport via diffusion (extracellular to periplasm)
   L-Glutamate [cytosol_0] <-> L-Glutamate [stroma_0]
   Genes: unknown gene

48. L-glutamate transport via diffusion (extracellular to periplasm)
   L-Glutamate [cytosol_0] <-> L-Glutamate [mitochondria_0]
   Genes: unknown gene

49. L-glutamate transport via diffusion (extracellular to periplasm)
   L-Glutamate [cytosol_0] <-> L-Glutamate [peroxisome_0]
   Genes: unknown gene

50. GTP transport via diffusion (extracellular to periplasm)
   GTP [cytosol_0] <-> GTP [stroma_0]
   Genes: unknown gene

51. GTP transport via diffusion (extracellular to periplasm)
   GTP [cytosol_0] <-> GTP [mitochondria_0]
   Genes: unknown gene

52. GTP transport via diffusion (extracellular to periplasm)
   GTP [cytosol_0] <-> GTP [vacuole_0]
   Genes: unknown gene

53. h2s transport (periplasm)
   H2S [cytosol_0] <-> H2S [stroma_0]
   Genes: unknown gene

54. h2s transport (periplasm)
   H2S [cytosol_0] <-> H2S [mitochondria_0]
   Genes: unknown gene

55. Hexadecanoate transport via facilitated irreversible diffusion (extracellular to periplasm)
   Palmitate [cytosol_0] <-> Palmitate [stroma_0]
   Genes: unknown gene

56. L-histidine transport via diffusion (extracellular to periplasm)
   L-Histidine [cytosol_0] <-> L-Histidine [stroma_0]
   Genes: unknown gene

57. L-histidine transport via diffusion (extracellular to periplasm)
   L-Histidine [cytosol_0] <-> L-Histidine [mitochondria_0]
   Genes: unknown gene

58. L-histidine transport via diffusion (extracellular to periplasm)
   L-Histidine [cytosol_0] <-> L-Histidine [peroxisome_0]
   Genes: unknown gene

59. proton transport via diffusion (extracellular to periplasm)
   H+ [cytosol_0] <-> H+ [extracellular_0]
   Genes: unknown gene

60. proton transport via diffusion (extracellular to periplasm)
   H+ [cytosol_0] <-> H+ [stroma_0]
   Genes: unknown gene

61. proton transport via diffusion (extracellular to periplasm)
   H+ [cytosol_0] <-> H+ [mitochondria_0]
   Genes: unknown gene

62. proton transport via diffusion (extracellular to periplasm)
   H+ [cytosol_0] <-> H+ [vacuole_0]
   Genes: unknown gene

63. L-isoleucine transport via diffusion (extracellular to periplasm)
   L-Isoleucine [cytosol_0] <-> L-Isoleucine [stroma_0]
   Genes: unknown gene

64. L-isoleucine transport via diffusion (extracellular to periplasm)
   L-Isoleucine [cytosol_0] <-> L-Isoleucine [mitochondria_0]
   Genes: unknown gene

65. L-isoleucine transport via diffusion (extracellular to periplasm)
   L-Isoleucine [cytosol_0] <-> L-Isoleucine [peroxisome_0]
   Genes: unknown gene

66. IMP transport via diffusion (extracellular to periplasm)
   IMP [cytosol_0] <-> IMP [stroma_0]
   Genes: unknown gene

67. L-leucine transport via diffusion (extracellular to periplasm)
   L-Leucine [cytosol_0] <-> L-Leucine [stroma_0]
   Genes: unknown gene

68. L-leucine transport via diffusion (extracellular to periplasm)
   L-Leucine [cytosol_0] <-> L-Leucine [mitochondria_0]
   Genes: unknown gene

69. L-leucine transport via diffusion (extracellular to periplasm)
   L-Leucine [cytosol_0] <-> L-Leucine [peroxisome_0]
   Genes: unknown gene

70. L-lysine transport via diffusion (extracellular to periplasm)
   L-Lysine [cytosol_0] <-> L-Lysine [stroma_0]
   Genes: unknown gene

71. L-lysine transport via diffusion (extracellular to periplasm)
   L-Lysine [cytosol_0] <-> L-Lysine [mitochondria_0]
   Genes: unknown gene

72. L-lysine transport via diffusion (extracellular to periplasm)
   L-Lysine [cytosol_0] <-> L-Lysine [peroxisome_0]
   Genes: unknown gene

73. L-methionine transport via diffusion (extracellular to periplasm)
   L-Methionine [cytosol_0] <-> L-Methionine [stroma_0]
   Genes: unknown gene

74. L-methionine transport via diffusion (extracellular to periplasm)
   L-Methionine [cytosol_0] <-> L-Methionine [mitochondria_0]
   Genes: unknown gene

75. L-methionine transport via diffusion (extracellular to periplasm)
   L-Methionine [cytosol_0] <-> L-Methionine [peroxisome_0]
   Genes: unknown gene

76. nitrite transport via diffusion (extracellular to periplasm)
   Nitrite [cytosol_0] <-> Nitrite [extracellular_0]
   Genes: unknown gene

77. nitrite transport via diffusion (extracellular to periplasm)
   Nitrite [cytosol_0] <-> Nitrite [stroma_0]
   Genes: unknown gene

78. nitrite transport via diffusion (extracellular to periplasm)
   Nitrite [cytosol_0] <-> Nitrite [mitochondria_0]
   Genes: unknown gene

79. nitrate transport via diffusion (extracellular to periplasm)
   Nitrate [cytosol_0] <-> Nitrate [extracellular_0]
   Genes: unknown gene

80. nitrate transport via diffusion (extracellular to periplasm)
   Nitrate [cytosol_0] <-> Nitrate [stroma_0]
   Genes: unknown gene

81. nitrate transport via diffusion (extracellular to periplasm)
   Nitrate [cytosol_0] <-> Nitrate [mitochondria_0]
   Genes: unknown gene

82. Octadecanoate transport via facilitated irreversible diffusion (extracellular to periplasm)
   ocdca [cytosol_0] <-> ocdca [stroma_0]
   Genes: unknown gene

83. ornithine transport via diffusion (extracellular to periplasm)
   Ornithine [cytosol_0] <-> Ornithine [stroma_0]
   Genes: unknown gene

84. ornithine transport via diffusion (extracellular to periplasm)
   Ornithine [cytosol_0] <-> Ornithine [mitochondria_0]
   Genes: unknown gene

85. ornithine transport via diffusion (extracellular to periplasm)
   Ornithine [cytosol_0] <-> Ornithine [peroxisome_0]
   Genes: unknown gene

86. Orotate transport via diffusion (extracellular to periplasm)
   Orotate [cytosol_0] <-> Orotate [mitochondria_0]
   Genes: unknown gene

87. L-phenylalanine transport via diffusion (extracellular to periplasm)
   L-Phenylalanine [cytosol_0] <-> L-Phenylalanine [stroma_0]
   Genes: unknown gene

88. L-phenylalanine transport via diffusion (extracellular to periplasm)
   L-Phenylalanine [cytosol_0] <-> L-Phenylalanine [mitochondria_0]
   Genes: unknown gene

89. L-phenylalanine transport via diffusion (extracellular to periplasm)
   L-Phenylalanine [cytosol_0] <-> L-Phenylalanine [peroxisome_0]
   Genes: unknown gene

90. phosphate transport via diffusion (extracellular to periplasm)
   Phosphate [cytosol_0] <-> Phosphate [extracellular_0]
   Genes: unknown gene

91. phosphate transport via diffusion (extracellular to periplasm)
   Phosphate [cytosol_0] <-> Phosphate [stroma_0]
   Genes: unknown gene

92. phosphate transport via diffusion (extracellular to periplasm)
   Phosphate [cytosol_0] <-> Phosphate [mitochondria_0]
   Genes: unknown gene

93. L-proline transport via diffusion (extracellular to periplasm)
   L-Proline [cytosol_0] <-> L-Proline [stroma_0]
   Genes: unknown gene

94. L-proline transport via diffusion (extracellular to periplasm)
   L-Proline [cytosol_0] <-> L-Proline [mitochondria_0]
   Genes: unknown gene

95. L-proline transport via diffusion (extracellular to periplasm)
   L-Proline [cytosol_0] <-> L-Proline [peroxisome_0]
   Genes: unknown gene

96. L-serine transport via diffusion (extracellular to periplasm)
   L-Serine [cytosol_0] <-> L-Serine [stroma_0]
   Genes: unknown gene

97. L-serine transport via diffusion (extracellular to periplasm)
   L-Serine [cytosol_0] <-> L-Serine [mitochondria_0]
   Genes: unknown gene

98. L-serine transport via diffusion (extracellular to periplasm)
   L-Serine [cytosol_0] <-> L-Serine [peroxisome_0]
   Genes: unknown gene

99. sucrose transport transport via diffusion (extracellular to periplasm)
   Sucrose [cytosol_0] <-> Sucrose [extracellular_0]
   Genes: unknown gene

100. sucrose transport transport via diffusion (extracellular to periplasm)
   Sucrose [cytosol_0] <-> Sucrose [stroma_0]
   Genes: unknown gene

101. sucrose transport transport via diffusion (extracellular to periplasm)
   Sucrose [cytosol_0] <-> Sucrose [vacuole_0]
   Genes: unknown gene

102. Thiamine transport via diffusion (extracellular to periplasm)
   Thiamin [cytosol_0] <-> Thiamin [stroma_0]
   Genes: unknown gene

103. L-threonine transport via diffusion (extracellular to periplasm)
   L-Threonine [cytosol_0] <-> L-Threonine [stroma_0]
   Genes: unknown gene

104. L-threonine transport via diffusion (extracellular to periplasm)
   L-Threonine [cytosol_0] <-> L-Threonine [mitochondria_0]
   Genes: unknown gene

105. L-threonine transport via diffusion (extracellular to periplasm)
   L-Threonine [cytosol_0] <-> L-Threonine [peroxisome_0]
   Genes: unknown gene

106. L-tyrosine transport via diffusion (extracellular to periplasm)
   L-Tyrosine [cytosol_0] <-> L-Tyrosine [stroma_0]
   Genes: unknown gene

107. L-tyrosine transport via diffusion (extracellular to periplasm)
   L-Tyrosine [cytosol_0] <-> L-Tyrosine [mitochondria_0]
   Genes: unknown gene

108. L-tyrosine transport via diffusion (extracellular to periplasm)
   L-Tyrosine [cytosol_0] <-> L-Tyrosine [peroxisome_0]
   Genes: unknown gene

109. uracil transport via diffusion (extracellular to periplasm)
   Uracil [cytosol_0] <-> Uracil [stroma_0]
   Genes: unknown gene

110. dTTP reversible uniport
   TTP [stroma_0] <-> TTP [cytosol_0]
   Genes: unknown gene

111. dTTP reversible uniport
   TTP [mitochondria_0] <-> TTP [cytosol_0]
   Genes: unknown gene

112. dTTP reversible uniport
   TTP [vacuole_0] <-> TTP [cytosol_0]
   Genes: unknown gene

113. Transport of tetrahydrofolate mitochondrial d0
   Tetrahydrofolate [cytosol_0] <-> Tetrahydrofolate [stroma_0]
   Genes: unknown gene

114. Transport of tetrahydrofolate mitochondrial m0
   Tetrahydrofolate [cytosol_0] <-> Tetrahydrofolate [mitochondria_0]
   Genes: unknown gene

115. Transport of tetrahydrofolate mitochondrial v0
   Tetrahydrofolate [cytosol_0] <-> Tetrahydrofolate [vacuole_0]
   Genes: unknown gene

116. Transport of pyruvate mitochondrial m0
   Pyruvate [cytosol_0] + H+ [cytosol_0] <-> Pyruvate [mitochondria_0] + H+ [mitochondria_0]
   Genes: unknown gene

117. NH3 mitochondrial transport
   NH3 [cytosol_0] <-> NH3 [extracellular_0]
   Genes: unknown gene

118. NH3 mitochondrial transport
   NH3 [cytosol_0] <-> NH3 [stroma_0]
   Genes: unknown gene

119. NH3 mitochondrial transport
   NH3 [cytosol_0] <-> NH3 [mitochondria_0]
   Genes: unknown gene

120. Tricarboxylate transport protein d0
   Citrate [cytosol_0] + Isocitrate [stroma_0] <-> Citrate [stroma_0] + Isocitrate [cytosol_0]
   Genes: unknown gene

121. Tricarboxylate transport protein m0
   Citrate [cytosol_0] + Isocitrate [mitochondria_0] <-> Citrate [mitochondria_0] + Isocitrate [cytosol_0]
   Genes: unknown gene

122. Tricarboxylate transport protein x0
   Citrate [cytosol_0] + Isocitrate [peroxisome_0] <-> Citrate [peroxisome_0] + Isocitrate [cytosol_0]
   Genes: unknown gene

123. S-Adenosyl-L-methionine reversible transport, mitochondrial
   S-Adenosyl-L-methionine [cytosol_0] <-> S-Adenosyl-L-methionine [stroma_0]
   Genes: unknown gene

124. S-Adenosyl-L-methionine reversible transport, mitochondrial
   S-Adenosyl-L-methionine [cytosol_0] <-> S-Adenosyl-L-methionine [mitochondria_0]
   Genes: unknown gene

125. Transport of S adenosyl L homocysteine mitochondrial d0
   S-Adenosyl-homocysteine [cytosol_0] <-> S-Adenosyl-homocysteine [stroma_0]
   Genes: unknown gene

126. Transport of S adenosyl L homocysteine mitochondrial m0
   S-Adenosyl-homocysteine [cytosol_0] <-> S-Adenosyl-homocysteine [mitochondria_0]
   Genes: unknown gene

127. 4-Hydroxybenzoate mitochondrial transport
   4-Hydroxybenzoate [cytosol_0] <-> 4-Hydroxybenzoate [mitochondria_0]
   Genes: unknown gene

128. 4-Aminobenzoate mitochondrial transport via diffusion
   ABEE [cytosol_0] <-> ABEE [stroma_0]
   Genes: unknown gene

129. 4-Aminobenzoate mitochondrial transport via diffusion
   ABEE [cytosol_0] <-> ABEE [mitochondria_0]
   Genes: unknown gene

130. (S)-Dihydrooroate nuclear transport
   S-Dihydroorotate [cytosol_0] <-> S-Dihydroorotate [stroma_0]
   Genes: unknown gene

131. (S)-Dihydrooroate nuclear transport
   S-Dihydroorotate [cytosol_0] <-> S-Dihydroorotate [mitochondria_0]
   Genes: unknown gene

132. glyoxylate transport, peroxisomal
   Glyoxalate [cytosol_0] <-> Glyoxalate [stroma_0]
   Genes: unknown gene

133. glyoxylate transport, peroxisomal
   Glyoxalate [cytosol_0] <-> Glyoxalate [mitochondria_0]
   Genes: unknown gene

134. glyoxylate transport, peroxisomal
   Glyoxalate [cytosol_0] <-> Glyoxalate [peroxisome_0]
   Genes: unknown gene

135. CO transporter via diffusion
   CO [cytosol_0] <-> CO [extracellular_0]
   Genes: unknown gene

136. CO transporter via diffusion
   CO [cytosol_0] <-> CO [stroma_0]
   Genes: unknown gene

137. CO transporter via diffusion
   CO [cytosol_0] <-> CO [mitochondria_0]
   Genes: unknown gene

138. CO transporter via diffusion
   CO [cytosol_0] <-> CO [vacuole_0]
   Genes: unknown gene

139. CO transporter via diffusion
   CO [cytosol_0] <-> CO [peroxisome_0]
   Genes: unknown gene

140. H2CO3 transport
   H2CO3 [stroma_0] <-> H2CO3 [cytosol_0]
   Genes: unknown gene

141. H2CO3 transport
   H2CO3 [mitochondria_0] <-> H2CO3 [cytosol_0]
   Genes: unknown gene

142. H2CO3 transport
   H2CO3 [vacuole_0] <-> H2CO3 [cytosol_0]
   Genes: unknown gene

143. H2CO3 transport
   H2CO3 [peroxisome_0] <-> H2CO3 [cytosol_0]
   Genes: unknown gene

144. CoA transporter
   CoA [stroma_0] <-> CoA [cytosol_0]
   Genes: unknown gene

145. CoA transporter
   CoA [mitochondria_0] <-> CoA [cytosol_0]
   Genes: unknown gene

146. Nicotinamide transport d0
   Nicotinamide [stroma_0] <-> Nicotinamide [cytosol_0]
   Genes: unknown gene

147. Nicotinamide transport m0
   Nicotinamide [mitochondria_0] <-> Nicotinamide [cytosol_0]
   Genes: unknown gene

148. EX_akg_e
   2-Oxoglutarate [stroma_0] <-> 2-Oxoglutarate [cytosol_0]
   Genes: unknown gene

149. EX_akg_e
   2-Oxoglutarate [mitochondria_0] <-> 2-Oxoglutarate [cytosol_0]
   Genes: unknown gene

150. EX_akg_e
   2-Oxoglutarate [peroxisome_0] <-> 2-Oxoglutarate [cytosol_0]
   Genes: unknown gene

151. EX_succ_e
   Succinate [stroma_0] <-> Succinate [cytosol_0]
   Genes: unknown gene

152. EX_succ_e
   Succinate [mitochondria_0] <-> Succinate [cytosol_0]
   Genes: unknown gene

153. EX_succ_e
   Succinate [peroxisome_0] <-> Succinate [cytosol_0]
   Genes: unknown gene

154. EX_fum_e
   Fumarate [stroma_0] <-> Fumarate [cytosol_0]
   Genes: unknown gene

155. EX_fum_e
   Fumarate [mitochondria_0] <-> Fumarate [cytosol_0]
   Genes: unknown gene

156. EX_fum_e
   Fumarate [peroxisome_0] <-> Fumarate [cytosol_0]
   Genes: unknown gene

157. transport of glycolate [cytosol-extraorganism](passive)
   Glycolate [cytosol_0] <-> Glycolate [stroma_0]
   Genes: unknown gene

158. transport of glycolate [cytosol-extraorganism](passive)
   Glycolate [cytosol_0] <-> Glycolate [mitochondria_0]
   Genes: unknown gene

159. transport of glycolate [cytosol-extraorganism](passive)
   Glycolate [cytosol_0] <-> Glycolate [peroxisome_0]
   Genes: unknown gene

160. acetyl-CoA transport, nuclear
   Acetyl-CoA [cytosol_0] <-> Acetyl-CoA [stroma_0]
   Genes: unknown gene

161. acetyl-CoA transport, nuclear
   Acetyl-CoA [cytosol_0] <-> Acetyl-CoA [mitochondria_0]
   Genes: unknown gene

162. farnesyl diphosphate transport (mitochondrial)
   Farnesyldiphosphate [cytosol_0] <-> Farnesyldiphosphate [stroma_0]
   Genes: unknown gene

163. NADP transporter
   NADP [cytosol_0] <-> NADP [stroma_0]
   Genes: unknown gene

164. NADP transporter
   NADP [cytosol_0] <-> NADP [mitochondria_0]
   Genes: unknown gene

165. NAD plus transport Peroxisomal membrane d0
   NAD [stroma_0] <-> NAD [cytosol_0]
   Genes: unknown gene

166. NAD plus transport Peroxisomal membrane m0
   NAD [mitochondria_0] <-> NAD [cytosol_0]
   Genes: unknown gene

167. Oxaloacetate transport
   Oxaloacetate [cytosol_0] <-> Oxaloacetate [stroma_0]
   Genes: unknown gene

168. Oxaloacetate transport
   Oxaloacetate [cytosol_0] <-> Oxaloacetate [mitochondria_0]
   Genes: unknown gene

169. Oxaloacetate transport
   Oxaloacetate [cytosol_0] <-> Oxaloacetate [peroxisome_0]
   Genes: unknown gene

170. NADH dehydrogenase (ubiquinone-8 & 4 protons), EC 1.6.5.3
   NADH [mitochondria_0] + 5 H+ [mitochondria_0] + Ubiquinone-8 [mitochondria_0] -> NAD [mitochondria_0] + 4 H+ [mitochondria_IMMem_0] + Ubiquinol-8 [mitochondria_0]
   Genes: unknown gene

171. deoxyadenosine transport
   5'-Deoxyadenosine [cytosol_0] <-> 5'-Deoxyadenosine [stroma_0]
   Genes: unknown gene

172. deoxyadenosine transport
   5'-Deoxyadenosine [cytosol_0] <-> 5'-Deoxyadenosine [mitochondria_0]
   Genes: unknown gene

173. TRANS-RXNAVI-26408
   Oleate [stroma_0] <-> Oleate [cytosol_0]
   Genes: unknown gene

174. EX_gln_L_e
   L-Glutamine [cytosol_0] <-> L-Glutamine [stroma_0]
   Genes: unknown gene

175. EX_gln_L_e
   L-Glutamine [cytosol_0] <-> L-Glutamine [mitochondria_0]
   Genes: unknown gene

176. EX_gln_L_e
   L-Glutamine [cytosol_0] <-> L-Glutamine [peroxisome_0]
   Genes: unknown gene

177. TRANS-RXN0-240.cp
   BIOT [mitochondria_0] <-> BIOT [cytosol_0]
   Genes: unknown gene

178. JM_Cre_737
   ATP [stroma_0] + ADP [cytosol_0] <-> ATP [cytosol_0] + ADP [stroma_0]
   Genes: unknown gene

179. JM_Cre_737
   ATP [mitochondria_0] + ADP [cytosol_0] <-> ATP [cytosol_0] + ADP [mitochondria_0]
   Genes: unknown gene

180. JM_Cre_737
   ATP [vacuole_0] + ADP [cytosol_0] <-> ATP [cytosol_0] + ADP [vacuole_0]
   Genes: unknown gene

181. TRANS-RXNAVI-12503.ce
   beta-D-Glucose 6-phosphate [stroma_0] <-> beta-D-Glucose 6-phosphate [cytosol_0]
   Genes: unknown gene

182. ABC TRANSPORTER 1
   ATP [stroma_0] <-> ATP [cytosol_0]
   Genes: unknown gene

183. ABC TRANSPORTER 1
   ATP [mitochondria_0] <-> ATP [cytosol_0]
   Genes: unknown gene

184. ABC TRANSPORTER 1
   ATP [vacuole_0] <-> ATP [cytosol_0]
   Genes: unknown gene

185. CTP transport via diffusion
   CTP [stroma_0] <-> CTP [cytosol_0]
   Genes: unknown gene

186. CTP transport via diffusion
   CTP [mitochondria_0] <-> CTP [cytosol_0]
   Genes: unknown gene

187. CTP transport via diffusion
   CTP [vacuole_0] <-> CTP [cytosol_0]
   Genes: unknown gene

188. TRANS-RXNAVI-26378
   UTP [stroma_0] <-> UTP [cytosol_0]
   Genes: unknown gene

189. TRANS-RXNAVI-26378
   UTP [mitochondria_0] <-> UTP [cytosol_0]
   Genes: unknown gene

190. TRANS-RXNAVI-26378
   UTP [vacuole_0] <-> UTP [cytosol_0]
   Genes: unknown gene

191. PPI transport
   PPi [stroma_0] <-> PPi [cytosol_0]
   Genes: unknown gene

192. PPI transport
   PPi [mitochondria_0] <-> PPi [cytosol_0]
   Genes: unknown gene

193. PPI transport
   PPi [vacuole_0] <-> PPi [cytosol_0]
   Genes: unknown gene

194. PPI transport
   PPi [peroxisome_0] <-> PPi [cytosol_0]
   Genes: unknown gene

195. TRANS-RXNAVI-26920.ce
   NADH [stroma_0] <-> NADH [cytosol_0]
   Genes: unknown gene

196. TRANS-RXNAVI-26920.ce
   NADH [mitochondria_0] <-> NADH [cytosol_0]
   Genes: unknown gene

197. Ex16
   hn [extracellular_0] <-> hn [stroma_0]
   Genes: unknown gene

198. AMP transport via diffusion
   AMP [cytosol_0] <-> AMP [mitochondria_0]
   Genes: unknown gene

199. JM_Cre_725
   Glyceraldehyde3-phosphate [cytosol_0] <-> Glyceraldehyde3-phosphate [stroma_0]
   Genes: unknown gene

200. JM_Cre_725
   Glyceraldehyde3-phosphate [cytosol_0] <-> Glyceraldehyde3-phosphate [mitochondria_0]
   Genes: unknown gene

201. JM_Cre_725
   Glyceraldehyde3-phosphate [cytosol_0] <-> Glyceraldehyde3-phosphate [peroxisome_0]
   Genes: unknown gene

202. TCP8
   Glycerone-phosphate [cytosol_0] <-> Glycerone-phosphate [stroma_0]
   Genes: unknown gene

203. TCP8
   Glycerone-phosphate [cytosol_0] <-> Glycerone-phosphate [mitochondria_0]
   Genes: unknown gene

204. TCP8
   Glycerone-phosphate [cytosol_0] <-> Glycerone-phosphate [peroxisome_0]
   Genes: unknown gene

205. TPT APE2 ACCLIMATION OF PHOTOSYNTHESIS TO ENVIRONMENT d0
   3-Phosphoglycerate [cytosol_0] <-> 3-Phosphoglycerate [stroma_0]
   Genes: unknown gene

206. TPT APE2 ACCLIMATION OF PHOTOSYNTHESIS TO ENVIRONMENT m0
   3-Phosphoglycerate [cytosol_0] <-> 3-Phosphoglycerate [mitochondria_0]
   Genes: unknown gene

207. TPT APE2 ACCLIMATION OF PHOTOSYNTHESIS TO ENVIRONMENT x0
   3-Phosphoglycerate [cytosol_0] <-> 3-Phosphoglycerate [peroxisome_0]
   Genes: unknown gene

208. AMP transport via diffusion
   AMP [cytosol_0] <-> AMP [stroma_0]
   Genes: unknown gene

209. 10-Formyltetrahydrofolate transport via diffusion
   10-Formyltetrahydrofolate [cytosol_0] <-> 10-Formyltetrahydrofolate [stroma_0]
   Genes: unknown gene

210. 10-Formyltetrahydrofolate transport via diffusion
   10-Formyltetrahydrofolate [cytosol_0] <-> 10-Formyltetrahydrofolate [mitochondria_0]
   Genes: unknown gene

211. 10-Formyltetrahydrofolate transport via diffusion
   10-Formyltetrahydrofolate [cytosol_0] <-> 10-Formyltetrahydrofolate [vacuole_0]
   Genes: unknown gene

212. d0
   Thiamine phosphate [cytosol_0] <-> Thiamine phosphate [stroma_0]
   Genes: unknown gene

213. d0
   Pyridoxine phosphate [cytosol_0] <-> Pyridoxine phosphate [stroma_0]
   Genes: unknown gene

214. m0
   Pyridoxine phosphate [cytosol_0] <-> Pyridoxine phosphate [mitochondria_0]
   Genes: unknown gene

215. x0
   Pyridoxine phosphate [cytosol_0] <-> Pyridoxine phosphate [peroxisome_0]
   Genes: unknown gene

216. D-glycerate transport via diffusion
   Glycerate [cytosol_0] <-> Glycerate [stroma_0]
   Genes: unknown gene

217. D-glycerate transport via diffusion
   Glycerate [cytosol_0] <-> Glycerate [mitochondria_0]
   Genes: unknown gene

218. D-glycerate transport via diffusion
   Glycerate [cytosol_0] <-> Glycerate [peroxisome_0]
   Genes: unknown gene

219. JM_Cre_685
   Chorismate [cytosol_0] <-> Chorismate [stroma_0]
   Genes: unknown gene

220. JM_Cre_685
   Chorismate [cytosol_0] <-> Chorismate [mitochondria_0]
   Genes: unknown gene

221. JM_Cre_685
   Chorismate [cytosol_0] <-> Chorismate [peroxisome_0]
   Genes: unknown gene

222. d0
   5-Formyltetrahydrofolate [cytosol_0] <-> 5-Formyltetrahydrofolate [stroma_0]
   Genes: unknown gene

223. m0
   5-Formyltetrahydrofolate [cytosol_0] <-> 5-Formyltetrahydrofolate [mitochondria_0]
   Genes: unknown gene

224. v0
   5-Formyltetrahydrofolate [cytosol_0] <-> 5-Formyltetrahydrofolate [vacuole_0]
   Genes: unknown gene

225. d0
   NADPH [cytosol_0] <-> NADPH [stroma_0]
   Genes: unknown gene

226. m0
   NADPH [cytosol_0] <-> NADPH [mitochondria_0]
   Genes: unknown gene

227. dimethylallyl-diphosphate transport
   DMAPP [stroma_0] <-> DMAPP [cytosol_0]
   Genes: unknown gene

228. beta fructose 6 phosphate transport chloroplast d0
   6-O-phosphonato-beta-D-fructofuranose [stroma_0] <-> 6-O-phosphonato-beta-D-fructofuranose [cytosol_0]
   Genes: unknown gene

229. KAPA transport Peroxisomal membrane m0
   8-Amino-7-oxononanoate [mitochondria_0] <-> 8-Amino-7-oxononanoate [cytosol_0]
   Genes: unknown gene

230. KAPA transport Peroxisomal membrane x0
   8-Amino-7-oxononanoate [peroxisome_0] <-> 8-Amino-7-oxononanoate [cytosol_0]
   Genes: unknown gene

231. hydroxymethyldihydropterin transport Mitochondrial membrane m0
   6-hydroxymethyl dihydropterin [mitochondria_0] <-> 6-hydroxymethyl dihydropterin [cytosol_0]
   Genes: unknown gene

232. 5-Methyltetrahydrofolate transport via diffusion
   5-Methyltetrahydrofolate [cytosol_0] <-> 5-Methyltetrahydrofolate [stroma_0]
   Genes: unknown gene

233. 5-Methyltetrahydrofolate transport via diffusion
   5-Methyltetrahydrofolate [cytosol_0] <-> 5-Methyltetrahydrofolate [mitochondria_0]
   Genes: unknown gene

234. 5-Methyltetrahydrofolate transport via diffusion
   5-Methyltetrahydrofolate [cytosol_0] <-> 5-Methyltetrahydrofolate [vacuole_0]
   Genes: unknown gene

235. 5,10-Methylenetetrahydrofolate transport, diffusion
   5-10-Methylenetetrahydrofolate [cytosol_0] <-> 5-10-Methylenetetrahydrofolate [stroma_0]
   Genes: unknown gene

236. 5,10-Methylenetetrahydrofolate transport, diffusion
   5-10-Methylenetetrahydrofolate [cytosol_0] <-> 5-10-Methylenetetrahydrofolate [mitochondria_0]
   Genes: unknown gene

237. 5,10-Methylenetetrahydrofolate transport, diffusion
   5-10-Methylenetetrahydrofolate [cytosol_0] <-> 5-10-Methylenetetrahydrofolate [vacuole_0]
   Genes: unknown gene

238. 5 10 Methylenyltetrahydrofolate Transport d0
   5-10-Methenyltetrahydrofolate [cytosol_0] <-> 5-10-Methenyltetrahydrofolate [stroma_0]
   Genes: unknown gene

239. 5 10 Methylenyltetrahydrofolate Transport m0
   5-10-Methenyltetrahydrofolate [cytosol_0] <-> 5-10-Methenyltetrahydrofolate [mitochondria_0]
   Genes: unknown gene

240. 5 10 Methylenyltetrahydrofolate Transport v0
   5-10-Methenyltetrahydrofolate [cytosol_0] <-> 5-10-Methenyltetrahydrofolate [vacuole_0]
   Genes: unknown gene

241. Hydrouracil Transport d0
   Hydrouracil [cytosol_0] <-> Hydrouracil [stroma_0]
   Genes: unknown gene

242. S Adenosyl 4 methylthio 2 oxobutanoate Transport m0
   S-Adenosyl-4-methylthio-2-oxobutanoate [cytosol_0] <-> S-Adenosyl-4-methylthio-2-oxobutanoate [mitochondria_0]
   Genes: unknown gene

243. Solanesyl diphosphate Transport d0
   Solanesyl diphosphate [cytosol_0] <-> Solanesyl diphosphate [stroma_0]
   Genes: unknown gene

244. Solanesyl diphosphate Transport m0
   Solanesyl diphosphate [cytosol_0] <-> Solanesyl diphosphate [mitochondria_0]
   Genes: unknown gene

245. Ubiquinone 9 Transport m0
   2,3-dimethoxy-5-methyl-6-[(2E,6E,10E,14E,18E,22E,26E,30E)-3,7,11,15,19,23,27,31,35-nonamethylhexatriaconta-2,6,10,14,18,22,26,30,34-nonaen-1-yl]benzene-1,4-diol [cytosol_0] <-> 2,3-dimethoxy-5-methyl-6-[(2E,6E,10E,14E,18E,22E,26E,30E)-3,7,11,15,19,23,27,31,35-nonamethylhexatriaconta-2,6,10,14,18,22,26,30,34-nonaen-1-yl]benzene-1,4-diol [mitochondria_0]
   Genes: unknown gene

246. Plastoquinone Transport d0
   Plastoquinol-9 [cytosol_0] <-> Plastoquinol-9 [stroma_0]
   Genes: unknown gene

247. cytochrome-c reductase (ubiquinol8: 4 protons translocated), EC 1.10.2.2
   2 H+ [mitochondria_0] + 2 Cytochrome c3+ [mitochondria_0] + Ubiquinol-8 [mitochondria_0] <-> 4 H+ [mitochondria_IMMem_0] + 2 Cytochrome c2+ [mitochondria_0] + Ubiquinone-8 [mitochondria_0]
   Genes: unknown gene

248. cytochrome c oxidase Complex IV
   O2 [mitochondria_0] + 8 H+ [mitochondria_0] + 4 Cytochrome c2+ [mitochondria_0] -> 2 H2O [mitochondria_0] + 4 H+ [mitochondria_IMMem_0] + 4 Cytochrome c3+ [mitochondria_0]
   Genes: unknown gene

Subsystem: Transport